EX_rib__D_e8.33-EX_cytd_e15.0Context_Model (extrevaro/e-merlin): genome-scale metabolic model of Escherichia coli str. K-12 substr. MG1655
File EX_rib__D_e8.33-EX_cytd_e15.0Context_Model.xml in the GitHub repository extrevaro/e-merlin.

The model has 1365 reactions, 1805 metabolites and 947 genes. Metabolites by compartment: cytosol 1039, periplasm 442, extracellular space 324.
The model file names no subsystems; reactions are grouped by the subsystem or pathway that their identifiers have in BiGG, VMH, KEGG or MetaCyc, so a group may be only a fragment of its pathway.

Subsystems (reactions, genes):
- Transport, Outer Membrane Porin: 270, 7
- Transport, Inner Membrane: 158, 158
- Alternate Carbon Metabolism: 146, 147
- Cofactor and Prosthetic Group Biosynthesis: 140, 130
- Glycerophospholipid metabolism: 75, 15
- Nucleotide Salvage Pathway: 69, 49
- Cell Envelope Biosynthesis: 68, 36
- Exchange and demand reactions: 41, 0
- Lipopolysaccharide Biosynthesis / Recycling: 41, 43
- Membrane Lipid Metabolism: 39, 14
- Inorganic Ion Transport and Metabolism: 36, 46
- Oxidative Phosphorylation: 28, 63
- Arginine and proline metabolism: 24, 28
- Tyrosine, Tryptophan, and Phenylalanine Metabolism: 20, 24
- Glycolysis / Gluconeogenesis: 19, 28
- Transport, Outer Membrane: 17, 13
- Valine, leucine, and isoleucine metabolism: 15, 15
- Murein Recycling: 15, 14
- Threonine and Lysine Metabolism: 15, 17
- Murein Biosynthesis: 12, 10
- Nitrogen metabolism: 11, 14
- Citric Acid Cycle: 10, 17
- Histidine metabolism: 10, 9
- Pentose phosphate pathway: 9, 12
- Pyruvate metabolism: 8, 21
- Methionine Metabolism: 8, 10
- Purine and Pyrimidine Biosynthesis: 8, 7
- Alanine and Aspartate Metabolism: 7, 9
- Glycine and Serine Metabolism: 6, 9
- Methylglyoxal Metabolism: 5, 8
- Folate Metabolism: 5, 3
- Intracellular demand: 4, 0
- Cysteine Metabolism: 4, 8
- Anaplerotic Reactions: 4, 5
- Biomass and maintenance functions: 3, 2
- Glutamate metabolism: 3, 4
- ROS Detoxification: 2, 4
- Glyoxylate Metabolism: 2, 2
- Reactions with no subsystem: 2, 5
- Benzoate degradation: 1, 1
- Alternate Carbon: 1, 1
- Butanoate metabolism: 1, 2
- Glutathione metabolism: 1, 1
- Selenoamino acid metabolism: 1, 1
- Cofactor and Prosthetic Group Metabolism: 1, 4

Biomass reaction E. coli biomass objective function (iJO1366) - WT - with 53.95 GAM estimate: 0.000223 10-Formyltetrahydrofolate [cytosol] + 0.000223 2-Demethylmenaquinol 8 [cytosol] + 2.5e-05 [2Fe-2S] iron-sulfur cluster [cytosol] + 0.000248 [4Fe-4S] iron-sulfur cluster [cytosol] + 0.000223 5-Methyltetrahydrofolate [cytosol] + 0.000279 Acetyl-CoA [cytosol] + 0.000223 Adenosylcobalamin [cytosol] + 0.499149 L-Alanine [cytosol] + 0.000223 S-Adenosyl-L-methionine [cytosol] + 0.28742 L-Arginine [cytosol] + 0.234232 L-Asparagine [cytosol] + 0.234232 L-Aspartate [cytosol] + 54.12 ATP C10H12N5O13P3 [cytosol] + 0.000116 Bis-molybdopterin guanine dinucleotide [cytosol] + 2e-06 Biotin [cytosol] + 0.004952 Calcium [cytosol] + 0.000223 Chorismate [cytosol] + 0.004952 Chloride [cytosol] + 0.002944 Cardiolipin (tetrahexadecanoyl, n-C16:0) [periplasm] + 0.00229 Cardiolipin (tetrahexadec-9-enoyl, n-C16:1) [periplasm] + 0.00118 Cardiolipin (tetraoctadec-11-enoyl, n-C18:1) [periplasm] + 0.000168 Coenzyme A [cytosol] + 2.4e-05 Co2+ [cytosol] + 0.008151 Core oligosaccharide lipid A [extracellular space] + 0.129799 CTP C9H12N3O14P3 [cytosol] + 0.000674 Copper [cytosol] + 0.088988 L-Cysteine [cytosol] + 0.024805 DATP C10H12N5O12P3 [cytosol] + 0.025612 DCTP C9H12N3O13P3 [cytosol] + 0.025612 DGTP C10H12N5O13P3 [cytosol] + 0.024805 DTTP C10H13N2O14P3 [cytosol] + 0.000223 Enterochelin [cytosol] + 0.000223 Flavin adenine dinucleotide oxidized [cytosol] + 0.006388 Fe2+ [cytosol] + 0.007428 Iron (Fe3+) [cytosol] + 0.255712 L-Glutamine [cytosol] + 0.255712 L-Glutamate [cytosol] + 0.595297 Glycine [cytosol] + 0.154187 Glycogen C6H10O5 [cytosol] + 0.000223 Reduced glutathione [cytosol] + 0.209121 GTP C10H12N5O14P3 [cytosol] + 48.7529 H2O [cytosol] + 0.000223 Heme O C49H56FeN4O5 [cytosol] + 0.092056 L-Histidine [cytosol] + 0.282306 L-Isoleucine [cytosol] + 0.18569 Potassium [cytosol] + 0.437778 L-Leucine [cytosol] + 3e-06 Lipoate (protein bound) [cytosol] + 0.333448 L-Lysine [cytosol] + 3.1e-05 Malonyl CoA C24H33N7O19P3S [cytosol] + 0.149336 L-Methionine [cytosol] + 0.008253 Magnesium [cytosol] + 0.000223 5,10-Methylenetetrahydrofolate [cytosol] + 0.000658 Manganese [cytosol] + 7e-06 Molybdate [cytosol] + 7e-06 Molybdopterin cytosine dinucleotide [cytosol] + 7e-06 Molybdopterin guanine dinucleotide [cytosol] + 0.000223 Menaquinol 8 [cytosol] + 0.001345 Two linked disacharide tripeptide murein units (uncrosslinked, middle of chain) [periplasm] + 0.000605 Two disacharide linked murein units, tripeptide crosslinked tetrapeptide (A2pm->D-ala) (middle of chain) [periplasm] + 0.005381 Two linked disacharide tetrapeptide murein units (uncrosslinked, middle of chain) [periplasm] + 0.005448 Two disacharide linked murein units, tetrapeptide corsslinked tetrapeptide (A2pm->D-ala) (middle of chain) [periplasm] + 0.000673 Three disacharide linked murein units (tetrapeptide crosslinked tetrapeptide (A2pm->D-ala) & tetrapeptide corsslinked tetrapeptide (A2pm->D-ala)) (middle of chain) [periplasm] + 0.001787 Nicotinamide adenine dinucleotide [cytosol] + 4.5e-05 Nicotinamide adenine dinucleotide - reduced [cytosol] + 0.000112 Nicotinamide adenine dinucleotide phosphate [cytosol] + 0.000335 Nicotinamide adenine dinucleotide phosphate - reduced [cytosol] + 0.012379 Ammonium [cytosol] + 0.000307 Nickel [cytosol] + 0.012366 Phosphatidylethanolamine (dihexadecanoyl, n-C16:0) [cytosol] + 0.031798 Phosphatidylethanolamine (dihexadecanoyl, n-C16:0) [periplasm] + 0.009618 Phosphatidylethanolamine (dihexadec-9enoyl, n-C16:1) [cytosol] + 0.024732 Phosphatidylethanolamine (dihexadec-9enoyl, n-C16:1) [periplasm] + 0.004957 Phosphatidylethanolamine (dioctadec-11-enoyl, n-C18:1) [cytosol] + 0.012747 Phosphatidylethanolamine (dioctadec-11-enoyl, n-C18:1) [periplasm] + 0.005707 Phosphatidylglycerol (dihexadecanoyl, n-C16:0) [cytosol] + 0.004892 Phosphatidylglycerol (dihexadecanoyl, n-C16:0) [periplasm] + 0.004439 Phosphatidylglycerol (dihexadec-9-enoyl, n-C16:1) [cytosol] + 0.003805 Phosphatidylglycerol (dihexadec-9-enoyl, n-C16:1) [periplasm] + 0.002288 Phosphatidylglycerol (dioctadec-11-enoyl, n-C18:1) [cytosol] + 0.001961 Phosphatidylglycerol (dioctadec-11-enoyl, n-C18:1) [periplasm] + 0.180021 L-Phenylalanine [cytosol] + 0.000223 Protoheme C34H30FeN4O4 [cytosol] + 0.214798 L-Proline [cytosol] + 0.03327 Putrescine [cytosol] + 0.000223 Pyridoxal 5'-phosphate [cytosol] + 0.000223 Ubiquinol-8 [cytosol] + 0.000223 Riboflavin C17H20N4O6 [cytosol] + 0.209684 L-Serine [cytosol] + 0.000223 Siroheme C42H36FeN4O16 [cytosol] + 0.004126 Sulfate [cytosol] + 0.006744 Spermidine [cytosol] + 9.8e-05 Succinyl-CoA [cytosol] + 0.000223 5,6,7,8-Tetrahydrofolate [cytosol] + 0.000223 Thiamine diphosphate [cytosol] + 0.246506 L-Threonine [cytosol] + 0.055234 L-Tryptophan [cytosol] + 0.133993 L-Tyrosine [cytosol] + 5.5e-05 Undecaprenyl diphosphate [cytosol] + 0.140101 UTP C9H11N2O15P3 [cytosol] + 0.411184 L-Valine [cytosol] + 0.000324 Zinc [cytosol] => 53.95 ADP C10H12N5O10P2 [cytosol] + 53.95 H+ [cytosol] + 53.9459 Phosphate [cytosol] + 0.749831 Diphosphate [cytosol]